One subsystem of 1_base (AuReMe/MeneVal), a genome-scale metabolic model of an organism or community that the file does not name: 4 reactions and 4 genes.

- (4S)-4-hydroxy-2-oxoheptanedioate -> succinate semialdehyde + pyruvate in the cytosol. 4-hydroxy-2-oxo-heptandioate succinate semialdehyde-lyase, encoded by c2787.
- NADP+ + succinate semialdehyde + H2O -> 2 H+ + succinate + NADPH in the cytosol. Succinate-semialdehyde dehydrogenase (NADP+), encoded by c3209.
- 2-hydroxy-5-carboxymethylmuconate semialdehyde + H2O + NAD+ -> 2 H+ + 5-carboxymethyl-2-hydroxymuconate + NADH in the cytosol. 5-carboxymethyl-2-hydroxymuconic-semialdehyde:NAD+ oxidoreductase, encoded by c0432.
- (4-hydroxyphenyl)acetate + dioxygen + FADH2 -> H+ + (3,4-dihydroxyphenyl)acetate + H2O + FAD in the cytosol. 4 HPA 3-hydroxylase, encoded by c1144.

Subsystem: 4-hydroxyphenylacetate degradation